One subsystem of KBase model GCF_000011465.1, a genome-scale metabolic model of Prochlorococcus marinus subsp. pastoris str. CCMP1986: 3 reactions and 3 genes.
The model file names no subsystems; reactions are grouped by the subsystem or pathway that their identifiers have in BiGG, VMH, KEGG or MetaCyc, so a group may be only a fragment of its pathway.

reaction | equation | compartment | EC | gene rule | PMID
UDP-N-acetylmuramate:L-alanine ligase (ADP-forming) | ATP + L-Alanine + UDP-MurNAc → ADP + Phosphate + H+ + UDP-N-acetylmuramoyl-L-alanine | cytosol | 6.3.2.8 | TX50_RS00125 | -
UDP-N-acetylmuramoyl-L-alanine:D-glutamate ligase(ADP-forming) | ATP + D-Glutamate + UDP-N-acetylmuramoyl-L-alanine → ADP + Phosphate + H+ + UDP-N-acetylmuramoyl-L-alanyl-D-glutamate | cytosol | 6.3.2.9 | TX50_RS07320 | -
glutamate racemase | L-Glutamate ⇌ D-Glutamate | cytosol | 5.1.1.3 | TX50_RS03280 | -

Genes: TX50_RS00125, TX50_RS07320, TX50_RS03280

Subsystem: D-Glutamine and D-glutamate metabolism